Lipopolysaccharide Biosynthesis / Recycling in Neisseria elongata subsp. glycolytica ATCC 29315
Subsystem of KBase model GCF_000818035.1, a genome-scale metabolic model of Neisseria elongata subsp. glycolytica ATCC 29315. It holds 10 reactions.
The model file names no subsystems; reactions are grouped by the subsystem or pathway that their identifiers have in BiGG, VMH, KEGG or MetaCyc, so a group may be only a fragment of its pathway.

- ATP + heptosyl-heptosyl-kdo2-lipidA -> ADP + 4 H+ + phospho-heptosyl-heptosyl-kdo2-lipidA in the cytosol. LPS heptose kinase I (LPS core synthesis), no gene assigned.
- ADP-L-glycero-D-manno-heptose + phospho-heptosyl-heptosyl-kdo2-lipidA -> ADP + heptosyl-phospho-heptosyl-heptosyl-kdo2-lipidA in the cytosol. heptosyltransferase III (LPS core synthesis), no gene assigned.
- ATP + heptosyl-phospho-heptosyl-heptosyl-kdo2-lipidA -> ADP + H+ + phospho-heptosyl-phospho-heptosyl-heptosyl-kdo2-lipidA in the cytosol. LPS heptose kinase II (LPS core synthesis), no gene assigned.
- CMP-KDO + phospho-heptosyl-phospho-heptosyl-heptosyl-kdo2-lipidA -> CMP + H+ + kdo-phospho-heptosyl-phospho-heptosyl-heptosyl-kdo2-lipidA in the cytosol. 3-deoxy-D-manno-octulosonic acid transferase III (LPS core biosynthesis), no gene assigned.
- 4 H+ + dTDP-rhamnose + kdo-phospho-heptosyl-phospho-heptosyl-heptosyl-kdo2-lipidA -> dTDP + inner core oligosaccharide lipid A in the cytosol. rhamnosyltransferase I (LPS core biosynthesis), no gene assigned.
- UDP-glucose + inner core oligosaccharide lipid A -> UDP + 4 H+ + glucosyl-inner core oligosaccharide lipid A in the cytosol. glucosyltransferase I (LPS core synthesis), no gene assigned.
- UDP-glucose + glucosyl-inner core oligosaccharide lipid A -> UDP + galactosyl-glucosyl-inner core oligosaccharide lipid A in the cytosol. galactosyltransferase I (LPS core synthesis), no gene assigned.
- UDP-glucose + galactosyl-glucosyl-inner core oligosaccharide lipid A -> UDP + glucosyl-galactosyl-glucosyl-inner core oligosaccharide lipid A in the cytosol. glucosyltransferase II (LPS core synthesis), no gene assigned.
- UDP-glucose + glucosyl-galactosyl-glucosyl-inner core oligosaccharide lipid A -> UDP + glucosyl-glucosyl-galactosyl-glucosyl-inner core oligosaccharide lipid A in the cytosol. glucosyltransferase III (LPS core synthesis), no gene assigned.
- ADP-L-glycero-D-manno-heptose + glucosyl-glucosyl-galactosyl-glucosyl-inner core oligosaccharide lipid A -> ADP + core oligosaccharide lipid A in the cytosol. heptosyltransferase IV (LPS core synthesis), no gene assigned.